Peptide metabolism in Escherichia coli KTE228
Subsystem of AGORA2 Escherichia coli KTE228, a genome-scale metabolic model of Escherichia coli KTE228, version 2.01. It holds 18 reactions and 10 genes.

reaction | equation | compartment | EC | gene rule | PMID
ALAASP1c: Hydrolysis of L-alanyl-L-aspartate | L-alanyl-L-aspartate + Water <=> L-alanine + L-aspartate | cytosol | 3.4.11.23 | (WP_001018194.1 or A17U_RS05245) or A17U_RS06925 or A17U_RS16905 or A17U_RS01270 or A17U_RS04780 or A17U_RS01815 or (WP_000133560.1 or A17U_RS16025) or (A17U_RS06385 or A17U_RS01815) | -
ALAGLN1c: Hydrolysis of L-alanyl-L-glutamine | L-alanyl-L-glutamine + Water <=> L-alanine + L-glutamine | cytosol | 3.4.11.23 | (A17U_RS05245 or WP_001018194.1) or A17U_RS06925 or A17U_RS16905 or A17U_RS01270 or A17U_RS04780 or A17U_RS01815 or (WP_000133560.1 or A17U_RS16025) or (A17U_RS06385 or A17U_RS01815) | -
ALAGLU1c: Hydrolysis of L-alanyl-L-glutamate | L-alanyl-L-glutamate + Water <=> L-alanine + L-glutamate | cytosol | 3.4.11.23 | (WP_001018194.1 or A17U_RS05245) or A17U_RS06925 or A17U_RS16905 or A17U_RS01270 or A17U_RS04780 or A17U_RS01815 or (WP_000133560.1 or A17U_RS16025) or (A17U_RS01815 or A17U_RS06385) | -
ALAGLY1c: Hydrolysis of L-alanylglycine | L-alanylglycine + Water <=> L-alanine + Glycine | cytosol | 3.4.11.23 | (WP_001018194.1 or A17U_RS05245) or A17U_RS06925 or A17U_RS16905 or A17U_RS01270 or A17U_RS04780 or A17U_RS01815 or (A17U_RS16025 or WP_000133560.1) or (A17U_RS01815 or A17U_RS06385) | -
ALAHIS1c: Hydrolysis of L-alanyl-L-histidine | L-alanyl-L-histidine + Water <=> L-alanine + L-histidine | cytosol | 3.4.11.23 | (A17U_RS05245 or WP_001018194.1) or A17U_RS06925 or A17U_RS16905 or A17U_RS01270 or A17U_RS04780 or A17U_RS01815 or (WP_000133560.1 or A17U_RS16025) or (A17U_RS01815 or A17U_RS06385) | -
ALALEU1c: Hydrolysis of L-alanyl-L-leucine | L-alanyl-L-leucine + Water <=> L-alanine + L-leucine | cytosol | 3.4.11.23 | (A17U_RS05245 or WP_001018194.1) or A17U_RS06925 or A17U_RS16905 or A17U_RS01270 or A17U_RS04780 or A17U_RS01815 or (A17U_RS16025 or WP_000133560.1) or (A17U_RS06385 or A17U_RS01815) | -
ALATHR1c: Hydrolysis of L-alanyl-L-threonine | L-alanyl-L-threonine + Water <=> L-alanine + L-threonine | cytosol | 3.4.11.23 | (WP_001018194.1 or A17U_RS05245) or A17U_RS06925 or A17U_RS16905 or A17U_RS01270 or A17U_RS04780 or A17U_RS01815 or (A17U_RS16025 or WP_000133560.1) or (A17U_RS06385 or A17U_RS01815) | -
METALA1c: Hydrolysis of L-methionyl-L-alanine | Water + L-methionyl-L-alanine <=> L-alanine + L-methionine | cytosol | 3.4.11.23 | (A17U_RS05245 or WP_001018194.1) or A17U_RS06925 or A17U_RS16905 or A17U_RS01270 or A17U_RS04780 or A17U_RS01815 or (WP_000133560.1 or A17U_RS16025) or (A17U_RS06385 or A17U_RS01815) | -
GLYMET1c: Hydrolysis of Glycyl-L-methionine | Glycyl-L-methionine + Water <=> Glycine + L-methionine | cytosol | 3.4.11.23 | (A17U_RS05245 or WP_001018194.1) or A17U_RS06925 or A17U_RS16905 or A17U_RS01270 or A17U_RS04780 or A17U_RS01815 or (WP_000133560.1 or A17U_RS16025) or (A17U_RS06385 or A17U_RS01815) | -
GLYASN1c: Hydrolysis of Glycyl-L-asparagine | Glycyl-L-asparagine + Water <=> L-asparagine + Glycine | cytosol | 3.4.11.23 | (WP_001018194.1 or A17U_RS05245) or A17U_RS06925 or A17U_RS16905 or A17U_RS01270 or A17U_RS04780 or A17U_RS01815 or (WP_000133560.1 or A17U_RS16025) or (A17U_RS01815 or A17U_RS06385) | -
GLYASP1c: Hydrolysis of Glycyl-L-aspartate | Glycyl-L-aspartate + Water <=> L-aspartate + Glycine | cytosol | 3.4.11.23 | (A17U_RS05245 or WP_001018194.1) or A17U_RS06925 or A17U_RS16905 or A17U_RS01270 or A17U_RS04780 or A17U_RS01815 or (A17U_RS16025 or WP_000133560.1) or (A17U_RS06385 or A17U_RS01815) | -
GLYGLN1c: Hydrolysis of Glycyl-L-glutamine | Glycyl-L-glutamine + Water <=> L-glutamine + Glycine | cytosol | 3.4.11.23 | (A17U_RS05245 or WP_001018194.1) or A17U_RS06925 or A17U_RS16905 or A17U_RS01270 or A17U_RS04780 or A17U_RS01815 or (A17U_RS16025 or WP_000133560.1) or (A17U_RS01815 or A17U_RS06385) | -
GLYGLU1c: Hydrolysis of Glycyl-L-glutamate | Glycyl-L-glutamate + Water <=> L-glutamate + Glycine | cytosol | 3.4.11.23 | (A17U_RS05245 or WP_001018194.1) or A17U_RS06925 or A17U_RS16905 or A17U_RS01270 or A17U_RS04780 or A17U_RS01815 or (WP_000133560.1 or A17U_RS16025) or (A17U_RS06385 or A17U_RS01815) | -
GLYLEUHYDROc: Hydrolysis of Glycylleucine | Glycylleucine + Water <=> Glycine + L-leucine | cytosol | 3.4.11.2 | (A17U_RS05245 or WP_001018194.1) or A17U_RS06925 or A17U_RS16905 or A17U_RS01270 or A17U_RS04780 or A17U_RS01815 or (WP_000133560.1 or A17U_RS16025) or (A17U_RS01815 or A17U_RS06385) | -
GLYPHEHYc: Hydrolysis of Glycylphenylalanine | Glycylphenylalanine + Water <=> Glycine + L-phenylalanine | cytosol | 3.4.11.2 | (WP_001018194.1 or A17U_RS05245) or A17U_RS06925 or A17U_RS16905 or A17U_RS01270 or A17U_RS04780 or A17U_RS01815 or (A17U_RS16025 or WP_000133560.1) or (A17U_RS06385 or A17U_RS01815) | -
GLYPROPRO1c: Hydrolysis of Prolylglycine | Glycylproline + Water <=> Glycine + L-proline | cytosol | 3.4.13.18 | (A17U_RS05245 or WP_001018194.1) or A17U_RS06925 or A17U_RS16905 or A17U_RS01270 or A17U_RS04780 or A17U_RS01815 or (WP_000133560.1 or A17U_RS16025) or (A17U_RS01815 or A17U_RS06385) | -
GLYTYR1c: Hydrolysis of Glycyl-L-tyrosine | Glycyl-L-tyrosine + Water <=> Glycine + L-tyrosine | cytosol | 3.4.11.23 | (A17U_RS05245 or WP_001018194.1) or A17U_RS06925 or A17U_RS16905 or A17U_RS01270 or A17U_RS04780 or A17U_RS01815 or (A17U_RS16025 or WP_000133560.1) or (A17U_RS01815 or A17U_RS06385) | -
AMPTASEGC: Gly-Cys aminopeptidase | Gly-Cys + Water => L-cysteine + Glycine | cytosol | - | (WP_001018194.1 or A17U_RS05245) or A17U_RS06925 or A17U_RS16905 or A17U_RS01270 or A17U_RS04780 or A17U_RS01815 or (WP_000133560.1 or A17U_RS16025) or (A17U_RS06385 or A17U_RS01815) | -